One subsystem of Model Exported from COBRA Toolbox (emilpaulitz/PCM), a genome-scale metabolic model of an organism or community that the file does not name: 11 reactions and 37 genes.

1. 2-phospho-D-glycerate hydro-lyase (phosphoenolpyruvate-forming), EC 4.2.1.11
   2-Phosphoglycerate <=> H2O, water + Phosphoenolpyruvate  (chloroplast)
   Genes: LOC125216673 or lcl_NC_062967.1_prot_XP_047974387.1_4549

2. D-Fructose-1,6-bisphosphate 1-phosphohydrolase, EC 3.1.3.11
   H2O, water + Fructose 1,6-bisphosphate => Orthophosphate + 2 H+, proton + D-Fructose 6-phosphate  (chloroplast)
   Genes: lcl_NC_062968.1_prot_XP_047975027.1_5462

3. ATP:D-fructose-6-phosphate 1-phosphotransferase, EC 2.7.1.11
   Adenosine 5-triphosphate + H+, proton + D-Fructose 6-phosphate => Adenosine 5-diphosphate + Fructose 1,6-bisphosphate  (chloroplast)
   Genes: LOC125202846 or LOC125208572 or LOC125211493 or lcl_NC_062965.1_prot_XP_047957283.1_1725 or lcl_NC_062966.1_prot_XP_047964170.1_555 or lcl_NC_062966.1_prot_XP_047964171.1_556 or lcl_NC_062966.1_prot_XP_047964172.1_559 or lcl_NC_062966.1_prot_XP_047964173.1_557 or lcl_NC_062966.1_prot_XP_047964174.1_558 or lcl_NC_062967.1_prot_XP_047967276.1_9303

4. ATP:3-phospho-D-glycerate 1-phosphotransferase, EC 2.7.2.3
   Adenosine 5-triphosphate + 3-Phosphoglycerate <=> Adenosine 5-diphosphate + 3-Phospho-D-glyceroyl phosphate  (chloroplast)
   Genes: LOC125194092 or lcl_NC_062969.1_prot_XP_047944677.1_5291 or lcl_NC_062970.1_prot_XP_047948073.1_5818 or lcl_NC_062970.1_prot_XP_047948434.1_5817

5. Pyr kinase, EC 2.7.1.40
   Adenosine 5-diphosphate + Phosphoenolpyruvate + H+, proton => Adenosine 5-triphosphate + Pyruvate  (chloroplast)
   Genes: ((lcl_NC_062967.1_prot_XP_047964369.1_8456 or lcl_NC_062967.1_prot_XP_047964370.1_8457) and lcl_NC_062965.1_prot_XP_047982383.1_770) or (lcl_NC_062965.1_prot_XP_047982383.1_770 and lcl_NC_062966.1_prot_XP_047964048.1_2354)

6. ATP:pyruvate,water phosphotransferase, EC 2.7.9.2
   H2O, water + Adenosine 5-triphosphate + Pyruvate => Orthophosphate + Adenosine 5-monophosphate + Phosphoenolpyruvate + 2 H+, proton  (chloroplast)
   Genes: GRMZM2G412611_T01.CDS
   Note: Evidence and GPR from Uniprot or BRENDA

7. D-glyceraldehyde-3-phosphate:NAD+ oxidoreductase (phosphorylating), EC 1.2.1.12, 1.2.1.59
   NAD+ + Orthophosphate + Glyceraldehyde 3-phosphate <=> NADH + H+, proton + 3-Phospho-D-glyceroyl phosphate  (chloroplast)
   Genes: LOC125196441 or lcl_NC_062970.1_prot_XP_047950914.1_5829

8. D-fructose-1,6-bisphosphate D-glyceraldehyde-3-phosphate-lyase (glycerone-phosphate-forming), EC 4.1.2.13
   Fructose 1,6-bisphosphate <=> 4 H+, proton + Dihydroxyacetone phosphate + Glyceraldehyde 3-phosphate  (chloroplast)
   Genes: LOC125186428 or LOC125214326 or LOC125214346 or lcl_NC_062967.1_prot_XP_047971265.1_9161 or lcl_NC_062967.1_prot_XP_047971294.1_6702 or lcl_NC_062969.1_prot_XP_047938742.1_1811

9. D-glyceraldehyde-3-phosphate aldose-ketose-isomerase, EC 5.3.1.1
   Glyceraldehyde 3-phosphate <=> Dihydroxyacetone phosphate  (chloroplast)
   Genes: LOC125190300 or lcl_NC_062969.1_prot_XP_047943528.1_1829

10. alpha-D-Glucose 6-phosphate ketol-isomerase, EC 5.3.1.9
   alpha-D-Glucose 6-phosphate <=> D-Fructose 6-phosphate  (chloroplast)
   Genes: lcl_NC_062966.1_prot_XP_047961992.1_4663

11. D-phosphoglycerate 2,3-phosphomutase, EC 5.4.2.11, 5.4.2.12
   2-Phosphoglycerate <=> 3-Phosphoglycerate  (chloroplast)
   Genes: LOC125201233 or lcl_NC_062965.1_prot_XP_047955220.1_1353 or lcl_NC_062965.1_prot_XP_047955221.1_1354 or lcl_NC_062965.1_prot_XP_047955223.1_1355

Genes: LOC125216673, lcl_NC_062967.1_prot_XP_047974387.1_4549, LOC125202846, LOC125208572, LOC125211493, lcl_NC_062965.1_prot_XP_047957283.1_1725, lcl_NC_062966.1_prot_XP_047964170.1_555, lcl_NC_062966.1_prot_XP_047964171.1_556, lcl_NC_062966.1_prot_XP_047964172.1_559, lcl_NC_062966.1_prot_XP_047964173.1_557, lcl_NC_062966.1_prot_XP_047964174.1_558, lcl_NC_062967.1_prot_XP_047967276.1_9303, lcl_NC_062968.1_prot_XP_047975027.1_5462, LOC125190300, lcl_NC_062969.1_prot_XP_047943528.1_1829, LOC125196441, lcl_NC_062970.1_prot_XP_047950914.1_5829, LOC125186428, LOC125214326, LOC125214346, lcl_NC_062967.1_prot_XP_047971265.1_9161, lcl_NC_062967.1_prot_XP_047971294.1_6702, lcl_NC_062969.1_prot_XP_047938742.1_1811, LOC125194092, lcl_NC_062969.1_prot_XP_047944677.1_5291, lcl_NC_062970.1_prot_XP_047948073.1_5818, lcl_NC_062970.1_prot_XP_047948434.1_5817, LOC125201233, lcl_NC_062965.1_prot_XP_047955220.1_1353, lcl_NC_062965.1_prot_XP_047955221.1_1354, lcl_NC_062965.1_prot_XP_047955223.1_1355, lcl_NC_062966.1_prot_XP_047961992.1_4663, lcl_NC_062967.1_prot_XP_047964369.1_8456, lcl_NC_062967.1_prot_XP_047964370.1_8457, lcl_NC_062965.1_prot_XP_047982383.1_770, lcl_NC_062966.1_prot_XP_047964048.1_2354, GRMZM2G412611_T01.CDS

Subsystem: MetaCyc:glycolysis I (from glucose 6-phosphate)